A KEGG organism pathway
Organism: Burkholderiales bacterium GJ-E10 (Prokaryotes > Bacteria > Betaproteobacteria > unclassified Burkholderiales)
Genes are placed on KEGG's reference pathway by orthology. The organism may not use every step.

## Reaction sequence 1
Step 1: Pyruvate + Thiamin diphosphate => 2-(alpha-Hydroxyethyl)thiamine diphosphate. Pyruvate + Thiamin diphosphate <=> 2-(alpha-Hydroxyethyl)thiamine diphosphate + CO2 (R00014, EC 1.2.4.1). Catalysed by pyruvate dehydrogenase E1 component: E1O_16280.
Step 2: 2-(alpha-Hydroxyethyl)thiamine diphosphate + Enzyme N6-(lipoyl)lysine <=> [Dihydrolipoyllysine-residue acetyltransferase] S-acetyldihydrolipoyllysine + Thiamin diphosphate (R03270, EC 1.2.4.1). Catalysed by pyruvate dehydrogenase E1 component: E1O_16280.
Step 3: [Dihydrolipoyllysine-residue acetyltransferase] S-acetyldihydrolipoyllysine <=> Acetyl-CoA + Enzyme N6-(dihydrolipoyl)lysine. Acetyl-CoA + Enzyme N6-(dihydrolipoyl)lysine <=> CoA + [Dihydrolipoyllysine-residue acetyltransferase] S-acetyldihydrolipoyllysine (R02569, EC 2.3.1.12). Catalysed by pyruvate dehydrogenase E2 component (dihydrolipoyllysine-residue acetyltransferase): E1O_16270.
Alternative to steps 1-3: Pyruvate => Acetyl-CoA. Pyruvate + CoA + NAD+ <=> Acetyl-CoA + CO2 + NADH + H+ (R00209, EC 1.2.1.104). Catalysed by pyruvate dehydrogenase E1 component: E1O_16280; dihydrolipoyl dehydrogenase: E1O_15850, E1O_16250, E1O_15680; pyruvate dehydrogenase E2 component (dihydrolipoyllysine-residue acetyltransferase): E1O_16270. Alternatively: 2 Reduced ferredoxin + Acetyl-CoA + CO2 + 2 H+ <=> 2 Oxidized ferredoxin + Pyruvate + CoA (R01196, EC 1.2.7.1). Catalysed by pyruvate-ferredoxin/flavodoxin oxidoreductase: E1O_20430. Alternatively: Pyruvate + CoA + Oxidized flavodoxin <=> Acetyl-CoA + CO2 + Reduced flavodoxin (R10866, EC 1.2.8.1). Catalysed by pyruvate-ferredoxin/flavodoxin oxidoreductase: E1O_20430.
Step 4: Enzyme N6-(dihydrolipoyl)lysine <=> Enzyme N6-(lipoyl)lysine. Enzyme N6-(dihydrolipoyl)lysine + NAD+ <=> Enzyme N6-(lipoyl)lysine + NADH + H+ (R07618, EC 1.8.1.4). Catalysed by dihydrolipoyl dehydrogenase: E1O_15850, E1O_16250, E1O_15680.

## Reaction sequence 2
Step 1: Phosphoenolpyruvate + CO2 => Oxaloacetate. Orthophosphate + Oxaloacetate <=> H2O + Phosphoenolpyruvate + CO2 (R00345, EC 4.1.1.31). Catalysed by phosphoenolpyruvate carboxylase: E1O_26200.
Step 2: Oxaloacetate <=> (S)-Malate. (S)-Malate + NAD+ <=> Oxaloacetate + NADH + H+ (R00342, EC 1.1.1.37). Catalysed by malate dehydrogenase: E1O_15770.

## Further reactions
(S)-Malate <=> Pyruvate + CO2. (S)-Malate + NADP+ <=> Pyruvate + CO2 + NADPH + H+ (R00216, EC 1.1.1.40). Catalysed by malate dehydrogenase (oxaloacetate-decarboxylating)(NADP+): E1O_00170.
Acetyl phosphate <=> Acetate. ATP + Acetate <=> ADP + Acetyl phosphate (R00315, EC 2.7.2.1). Catalysed by acetate kinase: E1O_01250.
Pyruvate <=> Phosphoenolpyruvate. ATP + Pyruvate + H2O <=> AMP + Phosphoenolpyruvate + Orthophosphate (R00199, EC 2.7.9.2). Catalysed by pyruvate, water dikinase: E1O_13300.
Phosphoenolpyruvate => Pyruvate. ATP + Pyruvate <=> ADP + Phosphoenolpyruvate (R00200, EC 2.7.1.40). Catalysed by pyruvate kinase: E1O_01990.
Acetate <=> Acetyl adenylate. ATP + Acetate <=> Diphosphate + Acetyl adenylate (R00316, EC 6.2.1.1). Catalysed by acetyl-CoA synthetase: E1O_05800.
Acetyl adenylate <=> Acetyl-CoA. Acetyl adenylate + CoA <=> AMP + Acetyl-CoA (R00236, EC 6.2.1.1). Catalysed by acetyl-CoA synthetase: E1O_05800.
Acetyl-CoA => Acetoacetyl-CoA. 2 Acetyl-CoA <=> CoA + Acetoacetyl-CoA (R00238, EC 2.3.1.9). Catalysed by acetyl-CoA C-acetyltransferase: E1O_22700.
Acetyl-CoA => (R)-2-Hydroxybutane-1,2,4-tricarboxylate. Acetyl-CoA + H2O + 2-Oxoglutarate <=> (R)-2-Hydroxybutane-1,2,4-tricarboxylate + CoA (R00271, EC 2.3.3.14). Catalysed by homocitrate synthase NifV: E1O_13410.
Acetyl-CoA => Malonyl-CoA. ATP + Acetyl-CoA + HCO3- <=> ADP + Orthophosphate + Malonyl-CoA (R00742, EC 6.4.1.2). Catalysed by acetyl-CoA carboxylase, biotin carboxylase subunit: E1O_00040; acetyl-CoA carboxylase carboxyl transferase subunit alpha: E1O_21210; acetyl-CoA carboxylase carboxyl transferase subunit beta: E1O_09420; acetyl-CoA carboxylase biotin carboxyl carrier protein: E1O_00050.
Acetyl-CoA => alpha-Isopropylmalate. alpha-Isopropylmalate + CoA <=> Acetyl-CoA + 3-Methyl-2-oxobutanoic acid + H2O (R01213, EC 2.3.3.13). Catalysed by 2-isopropylmalate synthase: E1O_07180, E1O_26890.
Phosphoenolpyruvate => Pyruvate. Nucleoside triphosphate + Pyruvate <=> NDP + Phosphoenolpyruvate (R02320, EC 2.7.1.40). Catalysed by pyruvate kinase: E1O_01990.
(S)-Malate <=> Fumarate. (S)-Malate <=> Fumarate + H2O (R01082, EC 4.2.1.2). Catalysed by fumarate hydratase, class I: E1O_20500; fumarate hydratase, class II: E1O_04030.
Ethanol <=> Acetaldehyde. Ethanol + NADP+ <=> Acetaldehyde + NADPH + H+ (R00746, EC 1.1.1.2). Catalysed by alcohol dehydrogenase (NADP+): E1O_17930.
Ethanol <=> Acetaldehyde. Ethanol + NAD+ <=> Acetaldehyde + NADH + H+ (R00754, EC 1.1.1.1). Catalysed by alcohol dehydrogenase: E1O_13930.
(R)-S-Lactoylglutathione => (R)-Lactate. (R)-S-Lactoylglutathione + H2O <=> Glutathione + (R)-Lactate (R01736, EC 3.1.2.6). Catalysed by hydroxyacylglutathione hydrolase: E1O_09570.

## Compounds on the reference map, across all species
Pyruvate; Acetyl-CoA; Acetate; Oxaloacetate; Succinate; Formate; Thiamin diphosphate; Phosphoenolpyruvate; Malonyl-CoA; Acetaldehyde; Fumarate; (S)-Malate; (S)-Lactate; Acetyl phosphate; (R)-Lactate; Acetoacetyl-CoA; (S)-Lactaldehyde; Ethanol; Methylglyoxal; (R)-Lactaldehyde; (R)-2-Hydroxybutane-1,2,4-tricarboxylate; (R)-2-Ethylmalate; alpha-Isopropylmalate; Acetylenedicarboxylate; (R)-S-Lactoylglutathione; 2-Hydroxyethylenedicarboxylate; 2-(alpha-Hydroxyethyl)thiamine diphosphate; Acetyl adenylate; 2-Propylmalate; Enzyme N6-(lipoyl)lysine; Enzyme N6-(dihydrolipoyl)lysine; [Dihydrolipoyllysine-residue acetyltransferase] S-acetyldihydrolipoyllysine

The pathway described above: Pyruvate metabolism - Burkholderiales bacterium GJ-E10
KEGG pathway bbag00620
Class: Metabolism > Carbohydrate metabolism

## Modules complete in this genome
CAM (Crassulacean acid metabolism), dark (M00168)
Pyruvate oxidation, pyruvate => acetyl-CoA (M00307)

## Related pathways
Glycolysis / Gluconeogenesis; Citrate cycle (TCA cycle); Fatty acid biosynthesis; Alanine, aspartate and glutamate metabolism; Glycine, serine and threonine metabolism; Valine, leucine and isoleucine biosynthesis; Lysine biosynthesis; Glyoxylate and dicarboxylate metabolism; Propanoate metabolism; Butanoate metabolism; Nicotinate and nicotinamide metabolism
